One subsystem of AGORA2 Actinobacillus pleuropneumoniae serovar 3 str JL03, a genome-scale metabolic model of Actinobacillus pleuropneumoniae serovar 3 str JL03, version 2.01: 4 reactions and 5 genes.

1. Retinol Dehydrogenase (All-Trans), EC 1.1.1.1, 1.1.1.105
   Nicotinamide adenine dinucleotide + All-trans-Retinol <-> proton + Nicotinamide adenine dinucleotide - reduced + All-trans-Retinal  (cytosol)
   Genes: APJL_RS05050 or APJL_RS10130
   Rhea 21287; KEGG R02124; MetaNetX MNXR103439

2. Retinol Isomerase (11-Cis), EC 5.2.1.7
   All-trans-Retinol <-> 11-cis-retinol  (cytosol)
   Genes: tpiA [WP_005599672.1]
   MetaNetX MNXR104002

3. Long-Chain-Alcohol O-Fatty-Acyltransferase, EC 2.3.1.75, 2.3.1.76, 2.3.1.135
   Palmitoyl-CoA (n-C16:0CoA) + 11-cis-retinol <-> 11-Cis-Retinyl-Palmitate + Coenzyme A  (cytosol)
   Genes: WP_005604046.1 or APJL_RS03105
   KEGG R08381

4. Acyl-CoA:retinol O-acyltransferase
   Acyl coenzyme A + All-trans-Retinol <-> Retinyl Ester + Coenzyme A + proton  (cytosol)
   Genes: APJL_RS03105 or WP_005604046.1

Genes: WP_005604046.1, APJL_RS03105, APJL_RS05050, APJL_RS10130, tpiA

Subsystem: Vitamin A metabolism